One subsystem of Soybean_GSMM (LucianaMartins26/DielModels), a genome-scale metabolic model of an organism or community that the file does not name: 5 reactions and 21 genes.
The model file names no subsystems; reactions are grouped by the subsystem or pathway that their identifiers have in BiGG, VMH, KEGG or MetaCyc, so a group may be only a fragment of its pathway.

- S-adenosyl-L-methionine + (S)-coclaurine → S-adenosyl-L-homocysteine + H+ + (S)-N-methylcoclaurine in the cytosol. (S)-coclaurine-N-methyltransferase, encoded by GN7V-65634 or GN7V-41543 or GN7V-47409 or GN7V-48149 or GN7V-63288.
- L-dopa + H+ → CO2 + dopamine in the cytosol. 3-Hydroxy-L-tyrosine carboxy-lyase, encoded by GN7V-46023 or GN7V-48465 or GN7V-44267.
- dopamine + (4-hydroxyphenyl)acetaldehyde → (S)-norcoclaurine + H2O in the cytosol. (S)-norcoclaurine synthase, encoded by GN7V-41550 or GN7V-43811 or GN7V-49203.
- H+ + L-Tyrosine → CO2 + tyramine in the cytosol. L-Tyrosine carboxy-lyase, encoded by GN7V-46023 or GN7V-48465 or GN7V-44267 or GN7V-64550 or GN7V-47461.
- oxygen + 2 L-Tyrosine → 2 L-dopa in the cytosol. L-tyrosine monooxygenase, encoded by GN7V-41652 or GN7V-43888 or GN7V-49934 or GN7V-51753 or GN7V-55249 or GN7V-58169 or GN7V-58877 or GN7V-63259.

Subsystem: (S)-reticuline biosynthesis I